Ether lipid metabolism in Bacteroides intestinalis (metagenomic species pangenome msp_0008)
Subsystem of Gut microbiome atlas model msp_0008, a genome-scale metabolic model of Bacteroides intestinalis (metagenomic species pangenome msp_0008). It holds 4 reactions.
The model file names no subsystems; reactions are grouped by the subsystem or pathway that their identifiers have in BiGG, VMH, KEGG or MetaCyc, so a group may be only a fragment of its pathway.

1. 1-Alkyl-2-acetyl-sn-glycero-3-phosphocholine acetohydrolase, EC 3.1.1.47
   H2O + 2-Acetyl-1-alkyl-sn-glycero-3-phosphocholine => Acetate + H+ + 1-Alkyl-sn-glycero-3-phosphocholine  (cytosol)

2. rxn06663, EC 1.1.1.101
   NADPH + H+ + O-Alkylglycerone phosphate => NADP + 1-Alkyl-sn-glycero-3-phosphate  (cytosol)

3. Acetyl-CoA:1-alkyl-sn-glycero-3-phosphate 2-O-acetyltransferase, EC 2.3.1.51
   Acyl-CoA + 1-Alkyl-sn-glycero-3-phosphate => CoA + 2-Acyl-1-alkyl-sn-glycero-3-phosphate  (cytosol)

4. Plasmenylethanolamine ethanolamine phosphohydrolase, EC 3.1.4.3
   H2O + H+ + Plasmenylethanolamine => Phosphoethanolamine + 1-Alkenyl-2-acylglycerol  (cytosol)